One subsystem of AGORA2 Escherichia coli 9 1649, a genome-scale metabolic model of Escherichia coli 9 1649, version 2.01: 577 reactions and 114 genes.

- ATP + H2O -> ADP + H+ + phosphate in the cytosol. Demand for ATP, Cytosolic, no gene assigned. MetaNetX MNXR892.
- -> DNA replication in the cytosol. DNA replication, encoded by unknown gene and EC91649_RS19465 and EC91649_RS23525 and unknown gene and (EC91649_RS00425 or WP_000059111.1) and unknown gene and EC91649_RS00420 and EC91649_RS12840 and unknown gene and (EC91649_RS04500 or EC91649_RS03830) and EC91649_RS03060 and unknown genes and EC91649_RS12355 and EC91649_RS23440 and (WP_001281253.1 or EC91649_RS18640) and EC91649_RS09710 and EC91649_RS00990 and (EC91649_RS10290 or WP_001295576.1) and EC91649_RS11655 and (EC91649_RS23725 or WP_000918828.1 or EC91649_RS10130) and (WP_000072055.1 or EC91649_RS00410) and unknown gene.
- -> Protein biosynthesis in the cytosol. Protein biosynthesis, encoded by unknown gene and EC91649_RS25075 and unknown gene and EC91649_RS24875 and EC91649_RS15495 and (EC91649_RS22650 or EC91649_RS03065) and EC91649_RS15085 and EC91649_RS24880 and EC91649_RS24850 and EC91649_RS24930 and EC91649_RS03355 and EC91649_RS15520 and EC91649_RS23720 and EC91649_RS20650 and EC91649_RS11925 and EC91649_RS24470 and EC91649_RS18025 and EC91649_RS02300 and EC91649_RS08345 and unknown gene and EC91649_RS08360 and EC91649_RS06655 and EC91649_RS00045 and EC91649_RS03350 and EC91649_RS24935 and EC91649_RS15505 and EC91649_RS05805 and EC91649_RS00430 and EC91649_RS24465 and EC91649_RS16340 and EC91649_RS24925 and EC91649_RS24180 and EC91649_RS24860 and (EC91649_RS06295 or EC91649_RS21685 or EC91649_RS04240) and EC91649_RS24945 and EC91649_RS24910 and EC91649_RS24960 and EC91649_RS24970 and EC91649_RS09635 and EC91649_RS16290 and EC91649_RS24885 and EC91649_RS20370 and EC91649_RS24280 and EC91649_RS24915 and EC91649_RS19895 and EC91649_RS24855 and EC91649_RS24285 and EC91649_RS11115 and EC91649_RS03360 and EC91649_RS12365 and EC91649_RS24940 and EC91649_RS24975 and (WP_000004421.1 or EC91649_RS24805) and EC91649_RS15510 and EC91649_RS24905 and EC91649_RS01310 and EC91649_RS09730 and EC91649_RS02295 and (EC91649_RS24865 or EC91649_RS22645) and EC91649_RS24950 and EC91649_RS24900 and EC91649_RS24890 and EC91649_RS00040 and EC91649_RS24955 and EC91649_RS24895 and EC91649_RS05630 and EC91649_RS24840 and EC91649_RS24920 and EC91649_RS15490 and unknown gene and EC91649_RS06665 and EC91649_RS24965 and EC91649_RS06670 and EC91649_RS25080 and EC91649_RS20385 and EC91649_RS06965 and EC91649_RS19400.
- -> RNA transcription in the cytosol. RNA transcription, encoded by EC91649_RS19100 and EC91649_RS23675 and unknown gene and EC91649_RS20140 and (WP_000239730.1 or EC91649_RS00435) and (WP_000437380.1 or EC91649_RS23730) and EC91649_RS20375 and unknown genes and EC91649_RS03365 and EC91649_RS24845 and (WP_001031057.1 or EC91649_RS24200) and EC91649_RS03370.
Boundary reactions, cytosol, leaves the system: 4-Hydroxy-benzyl alcohol; 5-deoxyribose; 5-Methylthio-D-ribose; S-Adenosyl-4-methylthio-2-oxobutanoate; glycolaldehyde; Hydroquinone; Sodium; Biotin; 5-Deoxyadenosine; glycine betaine; KDO(2)-lipid IV(A) with laurate; [ThiS protein].
Boundary reactions, cytosol, both ways: 4,5-dihydroxy-2,3-pentanedione; Produced biomass; 5,6-Dimethylbenzimidazole; Sulfur; Thiocarboxy-[ThiS protein].
Boundary reactions, extracellular space, both ways: 1,5-Diaminopentane; 1-hydroxy S-ibuprofen; 1-hydroxy S-ibuprofen-glucuronide; 1-OH-midazolam-glucuronide; 1-OH-midazolam; 2-Dehydro-3-deoxy-D-gluconate; 2-Demethylmenaquinone 8; 2-hydroxy-atorvastatin-acid / ortho-hydroxy-atorvastatin acid; 2-hydroxy-atorvastatin-acyl-glucuronide; 2-hydroxy-atorvastatin-lactone / ortho-hydroxy-atorvastatin lactone; 2-hydroxy-atorvastatin-lactone-glucuronide; 2-hydroxy-S-ibuprofen; 2-hydroxy S-ibuprofen-glucuronide; 2-Hydroxyphenylacetate; 2-Oxobutanoate; 2-Hydroxycarbamazepine; 2-Hydroxy Carbamazepine Glucuronide; 2-Hydroxymetronidazole; 2-Hydroxymetronidazole Glucuronide; L-dopa; 3-hydroxy S-ibuprofen; 3-hydroxy S-ibuprofen-glucuronide; 3-methoxy-acetaminophen; 3-Hydroxycarbamazepine; 3-Hydroxy Carbamazepine Glucuronide; 3-Hydroxydesloratadine; 3-Hydroxydesloratadine Glucuronide; 3-Hydroxy N-Desethylamiodarone (3-Hydroxy_MDEA) (M8); 3-Hydroxy N-Desethylamiodarone Glucuronide (3-Hydroxy_MDEA_Glc) (M15); 3-Hydroxymorphinan; 3-Hydroxymorphinan O-Glucuronide; 4-Aminobutanoate; 4-Aminobenzoate; 4-Dehydroxytempol; 4-Dehydroxytempol 1-O-Glucuronide; 4-OH-midazolam-glucuronide; 4-Hydroxydiclofenac; 4-Hydroxydiclofenac Glucuronide; 4-Hydroxybenzyl Ketoprofen; 4-Hydroxybenzyl Ketoprofen Glucuronide; 4-Hydroxy Levamisole (M1); 4-Hydroxy Levamisole Glucuronide; 4-Hydroxymethamphetamine; 4-Hydroxymethamphetamine Glucuronide; 4-Hydroxypropanolol; 4-Hydroxypropranolol Glucuronide; 4-Hydroxytriazolam; 4-Hydroxy Triazolam Glucuronide; 4-Hydroxyvoriconazole; 4-Hydroxyvoriconazole Glucuronide; 4-OH-midazolam; 5-Aminosalicylic Acid (Mesalamine); 5-Fluorouracil; 5-Methyltetrahydrofolate; 5-Hydroxy-Sulfapyridine; 5-Hydroxy-Sulfapyridine-O-Glucuronide; 5-hydroxy-fluvastatin; 5-hydroxy-fluvastatin-glucuronide; 6-beta-OH-gliclazide; 6-beta-OH-gliclazide-glucuronide; 6-hydroxy-fluvastatin; 6-hydroxy-fluvastatin-glucuronide; 7-Aminoclonazepam; 7-beta-OH-gliclazide; 7-beta-OH-gliclazide-glucuronide; 7-Dehydrochenodeoxycholate; 3alpha,12alpha-Dihydroxy-7-oxo-5beta-cholanate; 7-hydroxy-Efavirenz; 7-hydroxy-Efavirenz Glucuronide; 8,14-Dihydroxyefavirenz; 8,14-Dihydroxyefavirenz Glucuronide; 8-hydroxy-Efavirenz; 8-hydroxy-Efavirenz Glucuronide; chenodeoxycholate; L-cysteate(1-); N-Hydroxylated Phenacetin; N-Hydroxylated Phenacetin Glucuronide; R-6-Hydroxywarfarin; R-6-Hydroxywarfarin Glucuronate; R-7-Hydroxywarfarin; R-7-Hydroxy Warfarin Glucuronate; R-8-Hydroxywarfarin; R-8-Hydroxywarfarin Glucuronate; S-4-Hydroxywarfarin; S-4-Hydroxywarfarin Glucuronate; S-6-Hydroxywarfarin; S-6-Hydroxywarfarin Glucuronate; Acetate; N-Acetyl-5-Aminosalicylic Acid; Acetyl 4-Aminobenzoylglycine; Acetyl 4-Aminobenzoylglycine Glucuronide; Acetoacetate; Acetaldehyde; N-acetyl-D-glucosamine; N-Acetylisoniazid; acetaminophen/ paracetamol; Acetaminophen Glucuronide; Acetaminophen glucuronide; Adenosine; Adenosylcobalamin; 2-Oxoglutarate; D-alanine; L-alanine; L-alanyl-L-aspartate; L-alanyl-L-glutamine; L-alanyl-L-glutamate; L-alanylglycine; L-alanyl-L-histidine; L-alanyl-L-leucine; L-alanyl-L-threonine; Allantoin; 4-Hydroxyalprazolam; 4-Hydroxyalprazolam Glucuronide; Alpha-Hydroxyalprazolam; Alpha-Hydroxyalprazolam Glucuronide; Desmethylalfentanil (AM14); Desmethylalfentanil Glucuronide (AM14 Glucuronide); AM1c (cyclosporine); AM1c-glucuronide (cyclosporine); N-(4-Hydroxyphenyl)Propanamide (AM5); N-(4-Hydroxyphenyl)Propanamide Glucuronide (AM5 Glucuronide); Desmethylnoralfentanil (AM6); Desmethylnoralfentanil Glucuronide (AM6 Glucuronide); Amiodarone; Carboxylamiodarone (M12); Carboxylamiodarone Glucuronide (M19); Amiodarone Glucuronide (M16); 4-Aminobenzoylglycine; 4-Aminobenzoylglycine Glucuronide; Oxidation Product Of M3 M6; Amantadine M6 Glucuronide; 7-Amino Nitrozepam; L-arabinose; Arbutin; L-arginine; L-asparagine; L-aspartate; atorvastatin-acid; atorvastatin-acyl-glucuronide / G2; atorvastatin-ether-glucuronide -G1; atorvastatin-lactone; atorvastatin-lactone-ether-glucuronide / G3; (Bis-(P-Hydroxyphenyl)-Pyridyl-2-Methane; Bis-(P-Hydroxy-Phenyl)-Pyridyl-2-Methane Glucuronide; BILR 355; BILR M10; BILR M12; BILR M14; BILR M15; BILR M16.
Boundary reactions, extracellular space, both ways: BILR M7; Bosentan; Bosentan Glucuronide; Biotin; Butyrate; butanesulfonate; benzoate; Benzoic Acid Glucuronide; Benzamide; calcium(2+); S-carboxy ibuprofen; S-carboxy ibuprofen glucuronide; Cob(I)alamin; Cob(II)alamin; Carbamazepine; Carbamazepine Glucuronide; Cadmium; CD6168; CD6168 Glucuronide; cellobiose; L-cysteinylglycine; Chloramphenicol; Chloramphenicol 3-Glucuronide; Choline; Cholate; Citrate; Chloride; Celecoxib; Carboxycelecoxib; Carboxycelecoxib Glucuronide; Celecoxib Glucuronide; Clopidogrel Carboxylic Acid; Clopidogrel Acyl-Beta-D-Glucuronide; Carbon dioxide; Co2+; L-Carnitine; cerivastatin-M1; cerivastatin-M23; cytosine; crotonobetaine; Cu2+; cerivastatin-M1-glucuronide; cerivastatin-M23-glucuronide; Cytidine; Clonazepam; Deaminated Amiodarone (M5); Deaminated Amiodarone Glucuronide (M14); 2-deoxyadenosine; Diclofenac; Diclofenac Acyl Glucuronide; deoxycholic acid; Deoxycytidine; Di-N-Desethylamiodarone (DDEA); Di-N-Desethylamiodarone Glucuronide Conjugate (DDEA_Glc); Desmethylastemizole; Desmethylastemozole Glucuronide; Gemcitabine; 2,2-Difluorodeoxyuridine; glycochenodeoxycholate; Deoxyguanosine; 5,6-Dihydro-5-fluorouracil; Digoxin; Digoxin 16-Glucuronide; Deoxyinosine; Deleobuvir; Deleobuvir Glucuronide; Dimethylamine; Dimethyl sulfide; Dimethyl sulfoxide; 5-O-Desmethyl Donepezil; 6-O-Desmethyldonepezil; Donepezil Metabolite M11; Donepezil Metabolite M12; Donepezil Metabolite M13; Donepezil Metabolite M14; Donepezil Metabolite M9; Etravarine Dihydroxylated (M4, M5, M6); Etravarine Dihydroxylated Glucuronide; Dihydroxyvoriconazole; Dihydroxyvoriconazole Glucuronide; Dopamine; 2-deoxy-D-ribose; Deoxyuridine; Dextrorphan; Dextrorphan O-Glucuronide; Efavirenz; Efavirenz Glucuronide; Eltrombopag; Eltrombopag Glucuronide (M2); Eltrombopag M3 (Glucuronide Conjugate); Eltrombopag M4 (Glucuronide Conjugate); Estradiol c; 17beta-estradiol 3-glucosiduronic acid; Estriol c; 16-Glucuronide-estriol; Estrone cytosol; estrone 3-glucosiduronic acid; Ethanolamine; ethanesulfonate; Ethanol; Ezetimibe; Ezetimibe Glucuronide; formaldehyde; 5-Fluorocytosine; Fe2+; Fe3+; Ferrichrome; Folate; Formate; D-Fructose; D-Fructuronate; L-Fucose 1-phosphate; Fumarate; fluvastatin; fluvstatin-glucuronide; des-isopropyl-dihydro-fluvastatin-tetranor; des-isopropyl-dihydro-fluvastatin-tetranor-glucuronide; D-Glucose 6-phosphate; D-Galactose; D-Galactarate; D-Galactonate; galactitol; D-Galacturonate; D-Glucosamine; gamma-butyrobetaine; glycocholate; glucuronide-conjugate of 3-methoxy-acetaminophen; D-glucose; D-gluconate; D-glucarate(2-); D-glucuronate; L-glutamine; Galantamine; Galantamine Glucuronide; L-glutamate; Glycine; Glycyl-L-asparagine; Glycyl-L-aspartate; glycine betaine; Glycerol; Glycerol 3-phosphate; Gly-Cys; Glycyl-L-glutamine; Glycyl-L-glutamate; Glycylleucine; Glycyl-L-methionine; Glycylphenylalanine; Glycylproline; Glycyl-L-tyrosine; Gemfibrozil.
Boundary reactions, extracellular space, both ways: Gemfibrozil 1-O-Beta-Glucuronide; Gemfibrozil M1 (4-Ring Hydroxylated Metabolite); Gemfibrozil M2 (Benzyl Alcohol Metabolite); Gemfibrozil M3 (Benzoic Acid Metabolite); M3 Glucuronide; M2 Glucuronide; M1 Glucuronide; Guanosine; glucuronide-thiomethyl-acetaminophen conjugate; proton; Hydrogen; Water; Hexadecanoate (n-C16:0); hexanesulfonate; Hg2+; L-histidine; Hesperetin; Hesperetin 3,7-Diglucuronide; Hesperetin 3-O-Glucuronide (Aglycone Of Hesperidin); Hesperetin 3-O-Sulfate; Hesperetin 3-O-Glucuronide 7-Sulfate; Hesperetin 7-O-Glucuronide (Aglycone Of Hesperidin); Hesperetin 7-O-Sulfate; Hesperetin 7-O-Glucuronide 3-Sulfate; Hypoxanthine; ibuprofen-S; ibuprofen acyl glucuronide; L-Idonate; L-isoleucine; Indomethacin; Indomethacin Glucuronide; indole-3-acetate; Indole; Inosine; Indinavir; Indanyl Glucuronide M1; Isethionic acid; Isoniazid; Isosorbide 5-Mononitrate; Isosorbide 5-Mononitrate 2-Beta-D-Glucuronide; potassium; Ketoprofen (2-(3-Benzoylphenyl)Propionic Acid); Ketoprofen Glucuronide; D-lactate; L-lactate; Lactulose; Lactose; L-leucine; Losartan-E3174/ losartan-M6; Losartan; Losartan-N1-glucuronide; Losartan-M4 (glucuronide derivative); Losartan-N2-glucuronide / Losartan-M7; L-lysine; L-malate; Maltose; Maltohexaose; maltotriose; D-Mannose; D-Mannose 6-phosphate; mannotriose (beta-1,4); Midazolam; Midazolam Glucuronide; Midazolam-Glucuronide; methanol; D-Methionine; L-methionine; L-methionyl-L-alanine; L-methionine-R-sulfoxide; L-Methionine Sulfoxide; magnesium; Misonidazole; Misonidazole Glucuronide; Mn2+; D-Mannitol; 3-(n-Morpholino)Propanesulfonic Acid; Menaquinone 7; Menaquinone 8; Morphine; Morphine 3-Glucuronide; Morphine 6-Glucuronide; methanesulfonate; Metronidazole; Metronidazole Beta-D-Glucuronide; Sodium; Nicotinate; Nicotinamide; Nitrosochloramphenicol; Ammonium; NMN; Nitrite; Nitrate; Nisoldipine (M5); Nisoldipine (M5) Glucuronide; Norverapamil; Norverapamil Glucuronide; Nitrazepam, Benzalin, Neozepam; O2; octadecanoate (n-C18:0); O-Desmethylepigalantamine; O-Desmethylepigalantamine Glucuronide; O-Desmethylgalantamine; O-Desmethylgalantamine Glucuronide; Etravarine Monohydroxylated (M1, M2, M3); Etravarine Monohydroxylated Glucuronide (M7); P-Hydroxyphenobarbital; Phenobarbital O-Glucuronide; Ornithine; oxalate(2-); phenylacetate; Lead; p-Cresol; L-phenylalanine; Protoheme; p-hydroxyphenylpropionic acid; 3-(3-Hydroxyphenyl)Propionate Glucuronide; Phenacetin Glucuronide; hydrogenphosphate; Pimelate; (R)-Pantothenate; Propionate; Diphosphate; Phenylpropanoate; L-proline; Probenecid; Probenecid Acyl Beta-D-Glucuronide; Prontosil; Prontosil Glucuronide; Propranolol; Propranolol Glucuronide; Paroxetine Mi; Paroxetine Mii; Paroxetine Mii Glucuronide; Paroxetine Mi Glucuronide; Putrescine; pitavastatin; pitavastatin-glucuronide; pravastatin; pravastatin glucuronide; Pyridoxamine; Pyridoxal; Pyridoxine; R406; Lactam N-Glucuronide Of R406; R529; Glucuronide R529; R788 (Fostamatinib); Regorafenib; regorafenib-N-ß-glucuronide; Repaglinide.
Boundary reactions, extracellular space, both ways: Repaglinide Acyl-Beta-D-Glucuronide; D-ribose; Riboflavin; L-Rhamnose; SKF 104557 (N-Despropyl Ropinirole); SKF 104557 Carbamyl Glucuronide; SKF 96990; SKF 96990 Glucuronide; Hydroxy Ropinirole; SKF 89124 Glucuronide; rosuvastatin; rosuvastatin-glucuronide; Salicin; Sb-611855 (Intermediate Of M3); Sb_Y (Intermediate Of M4); D-glucitol; SCH 488128; SCH 57871; SCH 57871 Glucuronide; selenate; selenite; D-serine; L-serine; Nw 1689 (N-Dealkylated Safinamide); Nw 1689 Acyl Glucuronide; Sulfathiazole; Sulfathiazole Glucuronide; Siroheme; simvastatin-acyl-glucuronide; 2-Sulfamoylacetylphenol; 2-Sulfamoylacetylphenol Glucuronide; simvastatin dihydroxy acid form; SN-38; SN38 glucuronide; sulfate; Spermidine; Sulfinpyrazone; Sulfinpyrazone Glucuronide; Sulfinpyrazone Sulfone; Sulfinpyrazone Sulfone Glucuronide; Sitagliptin; Sitagliptin M3 (Ether Glucuronide Conjugate Of A Hydroxylated Derivative); Sitagliptin M4 (N-Carbomyl Glucuronide Conjugate); Stachyose; Succinate; Sucrose; sulfoacetate; D-Tagaturonate; N-(2-Methyl-3-Chlorophenyl)-Anthranilic Acid; Taurine; taurocholate; taurochenodeoxycholate; Taurodeoxycholic acid; Troglitazone; Troglitazone Glucuronide; 5,6,7,8-Tetrahydrofolate; Thiamin; L-threonine; thiomethyl-sulphoxide-conjugate-acetaminophen; Thymidine; Tolfenamic Acid; Tolfenamic Acid 1A; Tolfenamic Acid 1B; Tolfenamic Acid 1X; Tolfenamic Acid 2; Tolfenamic Acid 2A; Tolfenamic Acid 3; Tolfenamic Acid 4; N-(2-Hydroxymethyl-3-Chlorophenyl)-Anthranilic Acid; N-(2-Hydroxymethyl-3-Chloro-4-Hydroxyphenyl)-Anthranilic Acid; N-(2-Formyl-3-Chlorophenyl) Anthranilic Acid; N-(2-Methyl-3- Chloro-4-Hydroxyphenyl)-Anthranilic Acid; Tolfenamic Acid M4A; N-(2-Methyl-3-Chloro-5-Hydroxyphenyl)-Anthranilic Acid; Tolfenamic Acid M5A; Tolfenamic Acid M5B; N-(2-Carboxy-3-Chlorophenyl)-Anthranilic Acid; N-(2-Methyl-3-Chloro-4-Metoxyphenyl)-Anthranilic Acid; Telmisartan; Telmisartan Glucuronide; trimethylamine; thiomethyl-conjugate-acetaminophen; Trimethylamine N-oxide; Tolcapone; Tolcapone N-Acetyl Amino Metabolite; Tolcapone N-Acetyl Amino Glucuronide; Tolcapone Amine Derivative; Tolcapone Amine Glucuronide; Tolcapone 3-Beta-D-Glucuronide; Tempol 1-O-Glucuronide And 4-O-Glucoside; Tempol 4-O-Glucoside; Tempol 4-O-Glucuronide; Tempol Hydroxylamine; Trehalose; L-tryptophan; thiomethyl-sulphoxide-acetaminophen-glucuronide; thiosulfate(2-); tetradecanoate (n-C14:0); L-tyrosine; uracil; Uridine; L-valine; Xanthine; xanthosine; aldehydo-D-xylose; Zinc.

Subsystem: Exchange/demand reaction